Transport in an organism or community that the file does not name (part 3 of 3)
Subsystem of pairedModel_1A01_Kbase.sbml_5D01_Kbase (ashi198/FBA_analysis), a genome-scale metabolic model of an organism or community that the file does not name. It holds 292 reactions.
The model file names no subsystems; reactions are grouped by the subsystem or pathway that their identifiers have in BiGG, VMH, KEGG or MetaCyc, so a group may be only a fragment of its pathway.

198. zinc transport via ABC system
   ATP [cytosol_0] + H2O [cytosol_0] + Zn2 plus [extracellular space] => H plus [cytosol_0] + ADP [cytosol_0] + Phosphate [cytosol_0] + Zn2 plus [cytosol_0]
   Note: PROTEIN_ASSOCIATION:(5D01.fsa_assembly.RAST.CDS.2072 or (5D01.fsa_assembly.RAST.CDS.3408 or 5D01.fsa_assembly.RAST.CDS.2074) or 5D01.fsa_assembly.RAST.CDS.2071)

199. Inorganic phosphate transporter
   H plus [cytosol_0] + Phosphate [cytosol_0] => H plus [extracellular space] + Phosphate [extracellular space]
   Note: PROTEIN_ASSOCIATION:5D01.fsa_assembly.RAST.CDS.2544

200. cadminum transport out via antiport
   H plus [extracellular space] + Cd2 plus [cytosol_0] + K plus [extracellular space] <=> H plus [cytosol_0] + Cd2 plus [extracellular space] + K plus [cytosol_0]
   Note: PROTEIN_ASSOCIATION:(5D01.fsa_assembly.RAST.CDS.3921 or 5D01.fsa_assembly.RAST.CDS.3866)

201. cytochrome oxidase bd menaquinol 8 2 protons periplasm
   2 H plus [cytosol_0] + 0.5 O2 [cytosol_0] + Menaquinol 8 [cytosol_0] => 2 H plus [extracellular space] + H2O [cytosol_0] + Menaquinone 8 [cytosol_0]
   Note: PROTEIN_ASSOCIATION:((5D01.fsa_assembly.RAST.CDS.3917 or 5D01.fsa_assembly.RAST.CDS.2964) or 5D01.fsa_assembly.RAST.CDS.3320 or 5D01.fsa_assembly.RAST.CDS.2963 or 5D01.fsa_assembly.RAST.CDS.3321 or 5D01.fsa_assembly.RAST.CDS.1052)

202. sulfate transport in via proton symport
   H plus [extracellular space] + Sulfate [extracellular space] <=> H plus [cytosol_0] + Sulfate [cytosol_0]
   Note: PROTEIN_ASSOCIATION:(5D01.fsa_assembly.RAST.CDS.583 or 5D01.fsa_assembly.RAST.CDS.1092 or 5D01.fsa_assembly.RAST.CDS.305)

203. cytochrome c oxidase H plus e 2
   6 H plus [cytosol_0] + 0.5 O2 [cytosol_0] + 2 Cytochrome c2 plus [cytosol_0] => 4 H plus [extracellular space] + H2O [cytosol_0] + 2 Cytochrome c3 plus [cytosol_0]
   Note: PROTEIN_ASSOCIATION:(5D01.fsa_assembly.RAST.CDS.288 and 5D01.fsa_assembly.RAST.CDS.4119 and 5D01.fsa_assembly.RAST.CDS.292)

204. TRANS RXN 99cp
   H plus [extracellular space] + Choline [extracellular space] <=> H plus [cytosol_0] + Choline [cytosol_0]
   Note: PROTEIN_ASSOCIATION:(5D01.fsa_assembly.RAST.CDS.514 or 5D01.fsa_assembly.RAST.CDS.2763)

205. Uracil permease
   H plus [extracellular space] + Uracil [extracellular space] <=> H plus [cytosol_0] + Uracil [cytosol_0]
   Note: PROTEIN_ASSOCIATION:5D01.fsa_assembly.RAST.CDS.1298

206. L lysine transport out via proton antiport reversible
   H plus [extracellular space] + L Lysine [cytosol_0] <=> H plus [cytosol_0] + L Lysine [extracellular space]
   Note: PROTEIN_ASSOCIATION:(5D01.fsa_assembly.RAST.CDS.302 or 5D01.fsa_assembly.RAST.CDS.609)

207. ATP phosphohydrolase polar amino acid importing
   ATP [cytosol_0] + H2O [cytosol_0] + L Lysine [extracellular space] => H plus [cytosol_0] + ADP [cytosol_0] + Phosphate [cytosol_0] + L Lysine [cytosol_0]
   Note: PROTEIN_ASSOCIATION:(5D01.fsa_assembly.RAST.CDS.3677 or 5D01.fsa_assembly.RAST.CDS.3680)

208. TRANS RXNBWI 115637cemaizeexpMET
   H plus [extracellular space] + L Methionine [extracellular space] <=> H plus [cytosol_0] + L Methionine [cytosol_0]
   Note: PROTEIN_ASSOCIATION:Unknown

209. riboflavin transport in via proton symport
   H plus [extracellular space] + Riboflavin [extracellular space] <=> H plus [cytosol_0] + Riboflavin [cytosol_0]
   Note: PROTEIN_ASSOCIATION:Unknown

210. TRANS RXNBWI 115637cemaizeexpGLN
   H plus [extracellular space] + L Glutamine [extracellular space] <=> H plus [cytosol_0] + L Glutamine [cytosol_0]
   Note: PROTEIN_ASSOCIATION:Unknown

211. TRANS RXNBWI 115637cemaizeexpVAL
   H plus [extracellular space] + L Valine [extracellular space] <=> H plus [cytosol_0] + L Valine [cytosol_0]
   Note: PROTEIN_ASSOCIATION:Unknown

212. folate transport via proton simport
   H plus [extracellular space] + Folate [extracellular space] <=> H plus [cytosol_0] + Folate [cytosol_0]
   Note: PROTEIN_ASSOCIATION:Unknown

213. S adenosylmethionine permease SAM3
   H plus [extracellular space] + S Adenosyl L methionine [extracellular space] <=> H plus [cytosol_0] + S Adenosyl L methionine [cytosol_0]
   Note: PROTEIN_ASSOCIATION:Unknown

214. spermidine transport in via proton antiport
   H plus [extracellular space] + Spermidine [cytosol_0] <=> H plus [cytosol_0] + Spermidine [extracellular space]
   Note: PROTEIN_ASSOCIATION:Unknown

215. Biotin uptake
   H plus [extracellular space] + BIOT [extracellular space] <=> H plus [cytosol_0] + BIOT [cytosol_0]
   Note: PROTEIN_ASSOCIATION:Unknown

216. TRANS RXNBWI 115637cemaizeexpGLY
   H plus [extracellular space] + Glycine [extracellular space] <=> H plus [cytosol_0] + Glycine [cytosol_0]
   Note: PROTEIN_ASSOCIATION:Unknown

217. TRANS RXNBWI 115637cemaizeexpILE
   H plus [extracellular space] + L Isoleucine [extracellular space] <=> H plus [cytosol_0] + L Isoleucine [cytosol_0]
   Note: PROTEIN_ASSOCIATION:Unknown

218. TRANS RXNBWI 115637cemaizeexpL ASPARTATE
   H plus [extracellular space] + L Aspartate [extracellular space] <=> H plus [cytosol_0] + L Aspartate [cytosol_0]
   Note: PROTEIN_ASSOCIATION:Unknown

219. TRANS RXNBWI 115637cemaizeexpLEU
   H plus [extracellular space] + L Leucine [extracellular space] <=> H plus [cytosol_0] + L Leucine [cytosol_0]
   Note: PROTEIN_ASSOCIATION:Unknown

220. TRANS RXNBWI 115637cemaizeexpPHE
   H plus [extracellular space] + L Phenylalanine [extracellular space] <=> H plus [cytosol_0] + L Phenylalanine [cytosol_0]
   Note: PROTEIN_ASSOCIATION:Unknown

221. TRANS RXNBWI 115637cemaizeexpASN
   H plus [extracellular space] + L Asparagine [extracellular space] <=> H plus [cytosol_0] + L Asparagine [cytosol_0]
   Note: PROTEIN_ASSOCIATION:Unknown

222. TRANS RXNBWI 115637cemaizeexpHIS
   H plus [extracellular space] + L Histidine [extracellular space] <=> H plus [cytosol_0] + L Histidine [cytosol_0]
   Note: PROTEIN_ASSOCIATION:Unknown

223. TRANS RXNBWI 115637cemaizeexpTYR
   H plus [extracellular space] + L Tyrosine [extracellular space] <=> H plus [cytosol_0] + L Tyrosine [cytosol_0]
   Note: PROTEIN_ASSOCIATION:Unknown

224. TRANS RXNBWI 115637cemaizeexpTRP
   H plus [extracellular space] + L Tryptophan [extracellular space] <=> H plus [cytosol_0] + L Tryptophan [cytosol_0]
   Note: PROTEIN_ASSOCIATION:Unknown

225. Thiamine transporter
   H plus [extracellular space] + Thiamin [extracellular space] <=> H plus [cytosol_0] + Thiamin [cytosol_0]
   Note: PROTEIN_ASSOCIATION:Unknown

226. TRANS RXNBWI 115637cemaizeexpPRO
   H plus [extracellular space] + L Proline [extracellular space] <=> H plus [cytosol_0] + L Proline [cytosol_0]
   Note: PROTEIN_ASSOCIATION:Unknown

227. TRANS RXNBWI 115637cemaizeexpARG
   H plus [extracellular space] + L Arginine [extracellular space] <=> H plus [cytosol_0] + L Arginine [cytosol_0]
   Note: PROTEIN_ASSOCIATION:Unknown

228. arginineornithine antiporter periplasm
   Ornithine [cytosol_0] + L Arginine [extracellular space] <=> Ornithine [extracellular space] + L Arginine [cytosol_0]
   Note: PROTEIN_ASSOCIATION:(5D01.fsa_assembly.RAST.CDS.1855 or 5D01.fsa_assembly.RAST.CDS.4257)

229. ornithine transport via ABC system
   ATP [cytosol_0] + H2O [cytosol_0] + Ornithine [extracellular space] => H plus [cytosol_0] + ADP [cytosol_0] + Phosphate [cytosol_0] + Ornithine [cytosol_0]
   Note: PROTEIN_ASSOCIATION:(5D01.fsa_assembly.RAST.CDS.3677 or 5D01.fsa_assembly.RAST.CDS.3680)

230. TRANS RXNBWI 115637cemaizeexpCYS
   H plus [extracellular space] + L Cysteine [extracellular space] <=> H plus [cytosol_0] + L Cysteine [cytosol_0]
   Note: PROTEIN_ASSOCIATION:Unknown

231. Transport of putrescine extracellular
   H plus [extracellular space] + Putrescine [extracellular space] <=> H plus [cytosol_0] + Putrescine [cytosol_0]
   Note: PROTEIN_ASSOCIATION:Unknown

232. TRANS RXNBWI 115637cemaizeexpTHR
   H plus [extracellular space] + L Threonine [extracellular space] <=> H plus [cytosol_0] + L Threonine [cytosol_0]
   Note: PROTEIN_ASSOCIATION:Unknown

233. ABC 5 RXNcp
   ATP [cytosol_0] + H2O [cytosol_0] + Cbl [extracellular space] <=> H plus [cytosol_0] + ADP [cytosol_0] + Phosphate [cytosol_0] + Cbl [cytosol_0]
   Note: PROTEIN_ASSOCIATION:Unknown

234. Pantothenate reversible transport via proton symport
   H plus [extracellular space] + PAN [extracellular space] <=> H plus [cytosol_0] + PAN [cytosol_0]
   Note: PROTEIN_ASSOCIATION:Unknown

235. TRANS RXNBWI 115637cemaizeexpSER
   H plus [extracellular space] + L Serine [extracellular space] <=> H plus [cytosol_0] + L Serine [cytosol_0]
   Note: PROTEIN_ASSOCIATION:Unknown

236. calcium transport inout via proton antiporter
   H plus [cytosol_0] + Ca2 plus [extracellular space] => H plus [extracellular space] + Ca2 plus [cytosol_0]
   Note: PROTEIN_ASSOCIATION:Unknown

237. Chlorideproton antiport
   H plus [cytosol_0] + 2 Cl [extracellular space] => H plus [extracellular space] + 2 Cl [cytosol_0]
   Note: PROTEIN_ASSOCIATION:Unknown

238. spermidine transport via ABC system
   ATP [cytosol_0] + H2O [cytosol_0] + Spermidine [extracellular space] => H plus [cytosol_0] + ADP [cytosol_0] + Phosphate [cytosol_0] + Spermidine [cytosol_0]
   Note: PROTEIN_ASSOCIATION:((5D01.fsa_assembly.RAST.CDS.3019 and 5D01.fsa_assembly.RAST.CDS.3018 and 5D01.fsa_assembly.RAST.CDS.3020) or (5D01.fsa_assembly.RAST.CDS.19 or 5D01.fsa_assembly.RAST.CDS.3824) or (5D01.fsa_assembly.RAST.CDS.3825 or 5D01.fsa_assembly.RAST.CDS.20) or (5D01.fsa_assembly.RAST.CDS.3822 or 5D01.fsa_assembly.RAST.CDS.21) or (5D01.fsa_assembly.RAST.CDS.3823 or 5D01.fsa_assembly.RAST.CDS.18))

239. TRANS RXN 187ce
   K plus [cytosol_0] => K plus [extracellular space]
   Note: PROTEIN_ASSOCIATION:(5D01.fsa_assembly.RAST.CDS.3177 or 5D01.fsa_assembly.RAST.CDS.2048 or 5D01.fsa_assembly.RAST.CDS.1704 or 5D01.fsa_assembly.RAST.CDS.1612 or 5D01.fsa_assembly.RAST.CDS.2198)

240. cytochrome bd reductase ubiquinol 2 protons
   Ubiquinol 8 [cytosol_0] + cytochrome bd ox [cytosol_0] => 2 H plus [extracellular space] + Ubiquinone 8 [cytosol_0] + cytochrome bd red [cytosol_0]
   Note: PROTEIN_ASSOCIATION:Unknown

241. phosphate transport inout via three Na plus symporter
   3 Na plus [extracellular space] + Phosphate [extracellular space] => Phosphate [cytosol_0] + 3 Na plus [cytosol_0]
   Note: PROTEIN_ASSOCIATION:5D01.fsa_assembly.RAST.CDS.1621

242. TRANS RXNAVI 26568ce
   O2 [extracellular space] => O2 [cytosol_0]
   Note: PROTEIN_ASSOCIATION:Unknown

243. CO2 transporter via diffusion
   CO2 [extracellular space] <=> CO2 [cytosol_0]
   Note: PROTEIN_ASSOCIATION:Unknown

244. D glucose transport via PEP Pyr PTS
   Phosphoenolpyruvate [cytosol_0] + D Glucose [extracellular space] => Pyruvate [cytosol_0] + D glucose 6 phosphate [cytosol_0]
   Note: PROTEIN_ASSOCIATION:Unknown

245. Lead Pb plus 2 ABC transporter
   ATP [cytosol_0] + H2O [cytosol_0] + Pb [cytosol_0] => H plus [cytosol_0] + ADP [cytosol_0] + Phosphate [cytosol_0] + Pb [extracellular space]
   Note: PROTEIN_ASSOCIATION:(5D01.fsa_assembly.RAST.CDS.3867 or 5D01.fsa_assembly.RAST.CDS.3898 or 5D01.fsa_assembly.RAST.CDS.4103 or 5D01.fsa_assembly.RAST.CDS.181 or 5D01.fsa_assembly.RAST.CDS.3938)

246. D xylose transport via ABC system
   ATP [cytosol_0] + H2O [cytosol_0] + Xylose [extracellular space] => H plus [cytosol_0] + ADP [cytosol_0] + Phosphate [cytosol_0] + Xylose [cytosol_0]
   Note: PROTEIN_ASSOCIATION:(5D01.fsa_assembly.RAST.CDS.79 or 5D01.fsa_assembly.RAST.CDS.77 or 5D01.fsa_assembly.RAST.CDS.78)

247. Cadmium translocating P type ATPase
   ATP [cytosol_0] + H2O [cytosol_0] + Cd2 plus [cytosol_0] => H plus [cytosol_0] + ADP [cytosol_0] + Phosphate [cytosol_0] + Cd2 plus [extracellular space]
   Note: PROTEIN_ASSOCIATION:(5D01.fsa_assembly.RAST.CDS.3867 or 5D01.fsa_assembly.RAST.CDS.181 or 5D01.fsa_assembly.RAST.CDS.3938 or 5D01.fsa_assembly.RAST.CDS.4103 or 5D01.fsa_assembly.RAST.CDS.3898)

248. Urea ABC transport
   ATP [cytosol_0] + H2O [cytosol_0] + Urea [extracellular space] => H plus [cytosol_0] + ADP [cytosol_0] + Phosphate [cytosol_0] + Urea [cytosol_0]
   Note: PROTEIN_ASSOCIATION:(5D01.fsa_assembly.RAST.CDS.1643 or 5D01.fsa_assembly.RAST.CDS.1642 or 5D01.fsa_assembly.RAST.CDS.1645 or 5D01.fsa_assembly.RAST.CDS.1644 or 5D01.fsa_assembly.RAST.CDS.1646)

249. nonpolar amino acid transporting ATPase
   ATP [cytosol_0] + H2O [cytosol_0] + L Leucine [extracellular space] => H plus [cytosol_0] + ADP [cytosol_0] + Phosphate [cytosol_0] + L Leucine [cytosol_0]
   Note: PROTEIN_ASSOCIATION:(5D01.fsa_assembly.RAST.CDS.465 or 5D01.fsa_assembly.RAST.CDS.3204 or 5D01.fsa_assembly.RAST.CDS.3205 or 5D01.fsa_assembly.RAST.CDS.2913 or 5D01.fsa_assembly.RAST.CDS.742 or 5D01.fsa_assembly.RAST.CDS.2909 or (5D01.fsa_assembly.RAST.CDS.3275 or 5D01.fsa_assembly.RAST.CDS.462 or 5D01.fsa_assembly.RAST.CDS.1487) or (5D01.fsa_assembly.RAST.CDS.4252 or 5D01.fsa_assembly.RAST.CDS.1739 or 5D01.fsa_assembly.RAST.CDS.3202 or 5D01.fsa_assembly.RAST.CDS.1484 or 5D01.fsa_assembly.RAST.CDS.3273) or (5D01.fsa_assembly.RAST.CDS.3276 or 5D01.fsa_assembly.RAST.CDS.463 or 5D01.fsa_assembly.

250. oligopeptide transporting ATPase
   ATP [cytosol_0] + H2O [cytosol_0] + Cys Gly [extracellular space] => H plus [cytosol_0] + ADP [cytosol_0] + Phosphate [cytosol_0] + Cys Gly [cytosol_0]
   Note: PROTEIN_ASSOCIATION:5D01.fsa_assembly.RAST.CDS.3616

251. TRANS RXN 173ce
   NH3 [extracellular space] <=> NH3 [cytosol_0]
   Note: PROTEIN_ASSOCIATION:(5D01.fsa_assembly.RAST.CDS.56 or 5D01.fsa_assembly.RAST.CDS.1346 or 5D01.fsa_assembly.RAST.CDS.677)

252. nickel transport via ABC system
   ATP [cytosol_0] + H2O [cytosol_0] + Ni2 plus [extracellular space] => H plus [cytosol_0] + ADP [cytosol_0] + Phosphate [cytosol_0] + Ni2 plus [cytosol_0]
   Note: PROTEIN_ASSOCIATION:((5D01.fsa_assembly.RAST.CDS.4148 or 5D01.fsa_assembly.RAST.CDS.2868 or 5D01.fsa_assembly.RAST.CDS.2046 or 5D01.fsa_assembly.RAST.CDS.1876) or (5D01.fsa_assembly.RAST.CDS.2870 or 5D01.fsa_assembly.RAST.CDS.1878 or 5D01.fsa_assembly.RAST.CDS.389 or 5D01.fsa_assembly.RAST.CDS.2044 or 5D01.fsa_assembly.RAST.CDS.4150) or (5D01.fsa_assembly.RAST.CDS.2047 or 5D01.fsa_assembly.RAST.CDS.2869 or 5D01.fsa_assembly.RAST.CDS.1877 or 5D01.fsa_assembly.RAST.CDS.4149))

253. ATP phosphohydrolase polar amino acid importing
   ATP [cytosol_0] + H2O [cytosol_0] + L Histidine [extracellular space] => H plus [cytosol_0] + ADP [cytosol_0] + Phosphate [cytosol_0] + L Histidine [cytosol_0]
   Note: PROTEIN_ASSOCIATION:(5D01.fsa_assembly.RAST.CDS.3680 or 5D01.fsa_assembly.RAST.CDS.3677)

254. ATP phosphohydrolase taurine importing
   ATP [cytosol_0] + H2O [cytosol_0] + Taurine [extracellular space] => H plus [cytosol_0] + ADP [cytosol_0] + Phosphate [cytosol_0] + Taurine [cytosol_0]
   Note: PROTEIN_ASSOCIATION:(5D01.fsa_assembly.RAST.CDS.668 or 5D01.fsa_assembly.RAST.CDS.669 or 5D01.fsa_assembly.RAST.CDS.670)

255. Butyro betaine ABC transport
   ATP [cytosol_0] + H2O [cytosol_0] + Butyro betaine [extracellular space] => H plus [cytosol_0] + ADP [cytosol_0] + Phosphate [cytosol_0] + Butyro betaine [cytosol_0]
   Note: PROTEIN_ASSOCIATION:(5D01.fsa_assembly.RAST.CDS.563 and 5D01.fsa_assembly.RAST.CDS.564 and 5D01.fsa_assembly.RAST.CDS.565)

256. putrescine transport via ABC system
   ATP [cytosol_0] + H2O [cytosol_0] + Putrescine [extracellular space] => H plus [cytosol_0] + ADP [cytosol_0] + Phosphate [cytosol_0] + Putrescine [cytosol_0]
   Note: PROTEIN_ASSOCIATION:((5D01.fsa_assembly.RAST.CDS.3020 and 5D01.fsa_assembly.RAST.CDS.3018 and 5D01.fsa_assembly.RAST.CDS.3019) or (5D01.fsa_assembly.RAST.CDS.19 or 5D01.fsa_assembly.RAST.CDS.3824) or (5D01.fsa_assembly.RAST.CDS.20 or 5D01.fsa_assembly.RAST.CDS.3825) or (5D01.fsa_assembly.RAST.CDS.21 or 5D01.fsa_assembly.RAST.CDS.3822) or (5D01.fsa_assembly.RAST.CDS.3823 or 5D01.fsa_assembly.RAST.CDS.18) or 5D01.fsa_assembly.RAST.CDS.3017)

257. L asparagine transport via ABC system periplasm
   ATP [cytosol_0] + H2O [cytosol_0] + L Asparagine [extracellular space] => H plus [cytosol_0] + ADP [cytosol_0] + Phosphate [cytosol_0] + L Asparagine [cytosol_0]
   Note: PROTEIN_ASSOCIATION:(5D01.fsa_assembly.RAST.CDS.885 or 5D01.fsa_assembly.RAST.CDS.884 or 5D01.fsa_assembly.RAST.CDS.882 or 5D01.fsa_assembly.RAST.CDS.883)

258. Heme transport via ABC system
   ATP [cytosol_0] + H2O [cytosol_0] + Heme [extracellular space] => H plus [cytosol_0] + ADP [cytosol_0] + Phosphate [cytosol_0] + Heme [cytosol_0]
   Note: PROTEIN_ASSOCIATION:(5D01.fsa_assembly.RAST.CDS.2329 or 5D01.fsa_assembly.RAST.CDS.2331 or 5D01.fsa_assembly.RAST.CDS.2330)

259. ATP phosphohydrolase polar amino acid importing
   ATP [cytosol_0] + H2O [cytosol_0] + L Aspartate [extracellular space] => H plus [cytosol_0] + ADP [cytosol_0] + Phosphate [cytosol_0] + L Aspartate [cytosol_0]
   Note: PROTEIN_ASSOCIATION:(5D01.fsa_assembly.RAST.CDS.884 or 5D01.fsa_assembly.RAST.CDS.882 or 5D01.fsa_assembly.RAST.CDS.885 or 5D01.fsa_assembly.RAST.CDS.883)

260. monosaccharide transporting ATPase
   ATP [cytosol_0] + H2O [cytosol_0] + Thyminose [extracellular space] => H plus [cytosol_0] + ADP [cytosol_0] + Phosphate [cytosol_0] + Thyminose [cytosol_0]
   Note: PROTEIN_ASSOCIATION:5D01.fsa_assembly.RAST.CDS.4154

261. TRANS RXNAVI 26732cebrachyexpCPD 3609
   ATP [cytosol_0] + H2O [cytosol_0] + Maltose [extracellular space] => H plus [cytosol_0] + ADP [cytosol_0] + Phosphate [cytosol_0] + Maltose [cytosol_0]
   Note: PROTEIN_ASSOCIATION:((5D01.fsa_assembly.RAST.CDS.2447 or 5D01.fsa_assembly.RAST.CDS.1754) or (5D01.fsa_assembly.RAST.CDS.1754 or 5D01.fsa_assembly.RAST.CDS.2446))

262. ATP phosphohydrolase polar amino acid importing
   ATP [cytosol_0] + H2O [cytosol_0] + L Glutamate [extracellular space] => H plus [cytosol_0] + ADP [cytosol_0] + Phosphate [cytosol_0] + L Glutamate [cytosol_0]
   Note: PROTEIN_ASSOCIATION:(5D01.fsa_assembly.RAST.CDS.884 or 5D01.fsa_assembly.RAST.CDS.882 or 5D01.fsa_assembly.RAST.CDS.885 or 5D01.fsa_assembly.RAST.CDS.883)

263. Glycine betaine transport via ABC system
   ATP [cytosol_0] + H2O [cytosol_0] + BET [extracellular space] => H plus [cytosol_0] + ADP [cytosol_0] + Phosphate [cytosol_0] + BET [cytosol_0]
   Note: PROTEIN_ASSOCIATION:((5D01.fsa_assembly.RAST.CDS.563 and 5D01.fsa_assembly.RAST.CDS.564 and 5D01.fsa_assembly.RAST.CDS.565) or 5D01.fsa_assembly.RAST.CDS.564 or 5D01.fsa_assembly.RAST.CDS.1745 or 5D01.fsa_assembly.RAST.CDS.1746 or 5D01.fsa_assembly.RAST.CDS.1744)

264. ATP phosphohydrolase ferric ion transporting
   ATP [cytosol_0] + H2O [cytosol_0] + fe3 [extracellular space] => H plus [cytosol_0] + ADP [cytosol_0] + Phosphate [cytosol_0] + fe3 [cytosol_0]
   Note: PROTEIN_ASSOCIATION:5D01.fsa_assembly.RAST.CDS.1768

265. nonpolar amino acid transporting ATPase
   ATP [cytosol_0] + H2O [cytosol_0] + L Proline [extracellular space] => H plus [cytosol_0] + ADP [cytosol_0] + Phosphate [cytosol_0] + L Proline [cytosol_0]
   Note: PROTEIN_ASSOCIATION:(5D01.fsa_assembly.RAST.CDS.1745 or 5D01.fsa_assembly.RAST.CDS.1746 or 5D01.fsa_assembly.RAST.CDS.1744)

266. phosphonate transporting ATPase
   ATP [cytosol_0] + H2O [cytosol_0] + Phosphonate [extracellular space] => H plus [cytosol_0] + ADP [cytosol_0] + Phosphate [cytosol_0] + Phosphonate [cytosol_0]
   Note: PROTEIN_ASSOCIATION:(5D01.fsa_assembly.RAST.CDS.3330 or 5D01.fsa_assembly.RAST.CDS.3331 or 5D01.fsa_assembly.RAST.CDS.3328 or 5D01.fsa_assembly.RAST.CDS.3329)

267. cobalt Co plus 2 transport via diffusion extracellular to periplasm
   Co2 plus [cytosol_0] <=> Co2 plus [extracellular space]
   Note: PROTEIN_ASSOCIATION:5D01.fsa_assembly.RAST.CDS.3234

268. arsenobetaine transport in via ABC system
   ATP [cytosol_0] + H2O [cytosol_0] + ARSENOBETAINE [extracellular space] => H plus [cytosol_0] + ADP [cytosol_0] + Phosphate [cytosol_0] + ARSENOBETAINE [cytosol_0]
   Note: PROTEIN_ASSOCIATION:(5D01.fsa_assembly.RAST.CDS.565 and 5D01.fsa_assembly.RAST.CDS.564 and 5D01.fsa_assembly.RAST.CDS.563)

269. Mercury Hg plus 2 ABC transporter periplasm
   ATP [cytosol_0] + H2O [cytosol_0] + Hg2 plus [cytosol_0] => H plus [cytosol_0] + ADP [cytosol_0] + Phosphate [cytosol_0] + Hg2 plus [extracellular space]
   Note: PROTEIN_ASSOCIATION:(5D01.fsa_assembly.RAST.CDS.181 or 5D01.fsa_assembly.RAST.CDS.3938 or 5D01.fsa_assembly.RAST.CDS.4103 or 5D01.fsa_assembly.RAST.CDS.3898 or 5D01.fsa_assembly.RAST.CDS.3867)

270. Crotono betaine ABC transport
   ATP [cytosol_0] + H2O [cytosol_0] + crotonobetaine [extracellular space] => H plus [cytosol_0] + ADP [cytosol_0] + Phosphate [cytosol_0] + crotonobetaine [cytosol_0]
   Note: PROTEIN_ASSOCIATION:(5D01.fsa_assembly.RAST.CDS.565 and 5D01.fsa_assembly.RAST.CDS.564 and 5D01.fsa_assembly.RAST.CDS.563)

271. nonpolar amino acid transporting ATPase
   ATP [cytosol_0] + H2O [cytosol_0] + L Isoleucine [extracellular space] => H plus [cytosol_0] + ADP [cytosol_0] + Phosphate [cytosol_0] + L Isoleucine [cytosol_0]
   Note: PROTEIN_ASSOCIATION:(5D01.fsa_assembly.RAST.CDS.465 or 5D01.fsa_assembly.RAST.CDS.3204 or 5D01.fsa_assembly.RAST.CDS.3205 or 5D01.fsa_assembly.RAST.CDS.2913 or 5D01.fsa_assembly.RAST.CDS.2909 or (5D01.fsa_assembly.RAST.CDS.1487 or 5D01.fsa_assembly.RAST.CDS.462 or 5D01.fsa_assembly.RAST.CDS.3275) or (5D01.fsa_assembly.RAST.CDS.3202 or 5D01.fsa_assembly.RAST.CDS.1739 or 5D01.fsa_assembly.RAST.CDS.4252 or 5D01.fsa_assembly.RAST.CDS.1484 or 5D01.fsa_assembly.RAST.CDS.3273) or (5D01.fsa_assembly.RAST.CDS.463 or 5D01.fsa_assembly.RAST.CDS.3276 or 5D01.fsa_assembly.RAST.CDS.1486 or 5D01.fsa_assembly

272. Biotin ABC transporter
   ATP [cytosol_0] + H2O [cytosol_0] + BIOT [extracellular space] => H plus [cytosol_0] + ADP [cytosol_0] + Phosphate [cytosol_0] + BIOT [cytosol_0]
   Note: PROTEIN_ASSOCIATION:(5D01.fsa_assembly.RAST.CDS.3352 or 5D01.fsa_assembly.RAST.CDS.3353 or 5D01.fsa_assembly.RAST.CDS.3354)

273. ABC type manganese permease complex
   ATP [cytosol_0] + H2O [cytosol_0] + Mn2 plus [extracellular space] => H plus [cytosol_0] + ADP [cytosol_0] + Phosphate [cytosol_0] + Mn2 plus [cytosol_0]
   Note: PROTEIN_ASSOCIATION:(5D01.fsa_assembly.RAST.CDS.585 and 5D01.fsa_assembly.RAST.CDS.586 and 5D01.fsa_assembly.RAST.CDS.587 and 5D01.fsa_assembly.RAST.CDS.584)

274. ATP phosphohydrolase polar amino acid importing
   ATP [cytosol_0] + H2O [cytosol_0] + L Glutamine [extracellular space] => H plus [cytosol_0] + ADP [cytosol_0] + Phosphate [cytosol_0] + L Glutamine [cytosol_0]
   Note: PROTEIN_ASSOCIATION:(5D01.fsa_assembly.RAST.CDS.884 or 5D01.fsa_assembly.RAST.CDS.882 or 5D01.fsa_assembly.RAST.CDS.3002 or 5D01.fsa_assembly.RAST.CDS.885 or 5D01.fsa_assembly.RAST.CDS.883)

275. nonpolar amino acid transporting ATPase
   ATP [cytosol_0] + H2O [cytosol_0] + L Valine [extracellular space] => H plus [cytosol_0] + ADP [cytosol_0] + Phosphate [cytosol_0] + L Valine [cytosol_0]
   Note: PROTEIN_ASSOCIATION:(5D01.fsa_assembly.RAST.CDS.465 or 5D01.fsa_assembly.RAST.CDS.3204 or 5D01.fsa_assembly.RAST.CDS.3205 or 5D01.fsa_assembly.RAST.CDS.2913 or 5D01.fsa_assembly.RAST.CDS.2909 or (5D01.fsa_assembly.RAST.CDS.3275 or 5D01.fsa_assembly.RAST.CDS.462 or 5D01.fsa_assembly.RAST.CDS.1487) or (5D01.fsa_assembly.RAST.CDS.1484 or 5D01.fsa_assembly.RAST.CDS.3273 or 5D01.fsa_assembly.RAST.CDS.3202 or 5D01.fsa_assembly.RAST.CDS.4252 or 5D01.fsa_assembly.RAST.CDS.1739) or (5D01.fsa_assembly.RAST.CDS.3276 or 5D01.fsa_assembly.RAST.CDS.463 or 5D01.fsa_assembly.RAST.CDS.4250 or 5D01.fsa_assembly

276. Methanol diffusion
   Methanol [extracellular space] <=> Methanol [cytosol_0]
   Note: PROTEIN_ASSOCIATION:Unknown

277. thiamine transport via ABC system
   ATP [cytosol_0] + H2O [cytosol_0] + Thiamin [extracellular space] => H plus [cytosol_0] + ADP [cytosol_0] + Phosphate [cytosol_0] + Thiamin [cytosol_0]
   Note: PROTEIN_ASSOCIATION:(5D01.fsa_assembly.RAST.CDS.2016 and 5D01.fsa_assembly.RAST.CDS.2015 and 5D01.fsa_assembly.RAST.CDS.2014)

278. tungstate transport via ABC system periplasm
   ATP [cytosol_0] + H2O [cytosol_0] + tungstate [extracellular space] => H plus [cytosol_0] + ADP [cytosol_0] + Phosphate [cytosol_0] + tungstate [cytosol_0]
   Note: PROTEIN_ASSOCIATION:(5D01.fsa_assembly.RAST.CDS.457 or 5D01.fsa_assembly.RAST.CDS.458 or 5D01.fsa_assembly.RAST.CDS.456)

279. TRANS RXNAVI 26732cebrachyexpGLYCEROL
   ATP [cytosol_0] + H2O [cytosol_0] + Glycerol [extracellular space] => H plus [cytosol_0] + ADP [cytosol_0] + Phosphate [cytosol_0] + Glycerol [cytosol_0]
   Note: PROTEIN_ASSOCIATION:(5D01.fsa_assembly.RAST.CDS.121 or 5D01.fsa_assembly.RAST.CDS.118 or 5D01.fsa_assembly.RAST.CDS.119 or 5D01.fsa_assembly.RAST.CDS.123 or 5D01.fsa_assembly.RAST.CDS.120)

280. D alanyl D alanine DalaDala transport via ABC system periplasm
   ATP [cytosol_0] + H2O [cytosol_0] + Ala [extracellular space] => H plus [cytosol_0] + ADP [cytosol_0] + Phosphate [cytosol_0] + Ala [cytosol_0]
   Note: PROTEIN_ASSOCIATION:5D01.fsa_assembly.RAST.CDS.3616

281. Nicotinate transport Plasma membrane
   Niacin [extracellular space] <=> Niacin [cytosol_0]
   Note: PROTEIN_ASSOCIATION:Unknown

282. Pyridoxal transport
   Pyridoxal [extracellular space] <=> Pyridoxal [cytosol_0]
   Note: PROTEIN_ASSOCIATION:Unknown

283. 1 2 diacylglycerol transport via flipping periplasm to cytoplasm n C18 0
   1 2 Diacyl sn glycerol dioctadecanoyl [extracellular space] => 1 2 Diacyl sn glycerol dioctadecanoyl [cytosol_0]
   Note: PROTEIN_ASSOCIATION:Unknown

284. Copper transporting ATPase
   ATP [cytosol_0] + H2O [cytosol_0] + Cu2 plus [cytosol_0] => H plus [cytosol_0] + ADP [cytosol_0] + Phosphate [cytosol_0] + Cu2 plus [extracellular space]
   Note: PROTEIN_ASSOCIATION:(1A01.fsa_assembly.RAST.CDS.3853 or 1A01.fsa_assembly.RAST.CDS.167 or 1A01.fsa_assembly.RAST.CDS.3583)

285. Copper transport via ABC system
   ATP [cytosol_0] + H2O [cytosol_0] + Cu2 plus [extracellular space] => H plus [cytosol_0] + ADP [cytosol_0] + Phosphate [cytosol_0] + Cu2 plus [cytosol_0]
   Note: PROTEIN_ASSOCIATION:(1A01.fsa_assembly.RAST.CDS.3583 or 1A01.fsa_assembly.RAST.CDS.3853 or 1A01.fsa_assembly.RAST.CDS.167)

286. TRANS RXN 187ce
   K plus [cytosol_0] => K plus [extracellular space]
   Note: PROTEIN_ASSOCIATION:(1A01.fsa_assembly.RAST.CDS.2860 or 1A01.fsa_assembly.RAST.CDS.548 or 1A01.fsa_assembly.RAST.CDS.128)

287. Copper transporting ATPase
   ATP [cytosol_0] + H2O [cytosol_0] + Cu2 plus [cytosol_0] => H plus [cytosol_0] + ADP [cytosol_0] + Phosphate [cytosol_0] + Cu2 plus [extracellular space]
   Note: PROTEIN_ASSOCIATION:(5D01.fsa_assembly.RAST.CDS.3938 or 5D01.fsa_assembly.RAST.CDS.181 or 5D01.fsa_assembly.RAST.CDS.839 or 5D01.fsa_assembly.RAST.CDS.3898 or 5D01.fsa_assembly.RAST.CDS.4103 or 5D01.fsa_assembly.RAST.CDS.3867)

288. Copper transport via ABC system
   ATP [cytosol_0] + H2O [cytosol_0] + Cu2 plus [extracellular space] => H plus [cytosol_0] + ADP [cytosol_0] + Phosphate [cytosol_0] + Cu2 plus [cytosol_0]
   Note: PROTEIN_ASSOCIATION:(5D01.fsa_assembly.RAST.CDS.3938 or 5D01.fsa_assembly.RAST.CDS.181 or 5D01.fsa_assembly.RAST.CDS.4103 or 5D01.fsa_assembly.RAST.CDS.3898 or 5D01.fsa_assembly.RAST.CDS.839 or 5D01.fsa_assembly.RAST.CDS.3867)

289. Mg2 plus importing ATPase
   ATP [cytosol_0] + H2O [cytosol_0] + Mg [extracellular space] => H plus [cytosol_0] + ADP [cytosol_0] + Phosphate [cytosol_0] + Mg [cytosol_0]
   Note: PROTEIN_ASSOCIATION:Unknown

290. TRANS RXN 141ce
   Mg [cytosol_0] <=> Mg [extracellular space]
   Note: PROTEIN_ASSOCIATION:5D01.fsa_assembly.RAST.CDS.3234

291. monosaccharide transporting ATPase
   ATP [cytosol_0] + H2O [cytosol_0] + D Ribose [extracellular space] => H plus [cytosol_0] + ADP [cytosol_0] + Phosphate [cytosol_0] + D Ribose [cytosol_0]
   Note: PROTEIN_ASSOCIATION:5D01.fsa_assembly.RAST.CDS.4154

292. D ribose transport out via ABC system
   ATP [cytosol_0] + H2O [cytosol_0] + D Ribose [cytosol_0] => H plus [cytosol_0] + ADP [cytosol_0] + Phosphate [cytosol_0] + D Ribose [extracellular space]
   Note: PROTEIN_ASSOCIATION:5D01.fsa_assembly.RAST.CDS.4154